SRR9274614.asm1 (Gibbons-Lab/2021_microbiome_course_data): Tyrosine, Tryptophan, and Phenylalanine Metabolism
Organism: an organism or community that the file does not name
20 reactions and 22 genes.
The model file names no subsystems; reactions are grouped by the subsystem or pathway that their identifiers have in BiGG, VMH, KEGG or MetaCyc, so a group may be only a fragment of its pathway.

1. 3-deoxy-D-arabino-heptulosonate 7-phosphate synthetase (DDPA), EC 2.5.1.54
   D-Erythrose 4-phosphate + H2O + Phosphoenolpyruvate -> 2-Dehydro-3-deoxy-D-arabino-heptonate 7-phosphate + Phosphate  (cytosol)
   Genes: k141_133_291 or k141_133_292

2. 3-dehydroquinate synthase (DHQS), EC 4.2.3.4
   2-Dehydro-3-deoxy-D-arabino-heptonate 7-phosphate -> 3-Dehydroquinate + Phosphate  (cytosol)
   Genes: k141_111_111

3. 3-dehydroquinate dehydratase, irreversible (DHQTi), EC 4.2.1.10
   3-Dehydroquinate -> 3-Dehydroshikimate + H2O  (cytosol)
   Genes: k141_111_110 or k141_111_111 or k141_37_67

4. Shikimate dehydrogenase (SHK3Dr), EC 1.1.1.25, 1.1.1.282
   3-Dehydroshikimate + H+ + Nicotinamide adenine dinucleotide phosphate - reduced <-> Nicotinamide adenine dinucleotide phosphate + Shikimate  (cytosol)
   Genes: k141_111_111 or k141_29_39

5. Shikimate kinase (SHKK), EC 2.7.1.71
   ATP + Shikimate -> ADP + H+ + Shikimate 5-phosphate  (cytosol)
   Genes: k141_111_111

6. 3-phosphoshikimate 1-carboxyvinyltransferase (PSCVT), EC 2.5.1.19
   Phosphoenolpyruvate + Shikimate 5-phosphate <-> 5-O-(1-Carboxyvinyl)-3-phosphoshikimate + Phosphate  (cytosol)
   Genes: k141_111_111 or k141_111_132 or k141_42_77

7. Chorismate synthase (CHORS), EC 4.2.3.5
   5-O-(1-Carboxyvinyl)-3-phosphoshikimate -> Chorismate + Phosphate  (cytosol)
   Genes: k141_111_112

8. Anthranilate synthase (ANS), EC 4.1.3.27
   Chorismate + L-Glutamine -> Anthranilate + L-Glutamate + H+ + Pyruvate  (cytosol)
   Genes: k141_111_23 or k141_133_46 or (k141_111_23 and k141_133_46) or (k141_111_23 and k141_42_32)

9. Anthranilate phosphoribosyltransferase (ANPRT), EC 2.4.2.18
   Anthranilate + 5-Phospho-alpha-D-ribose 1-diphosphate -> Diphosphate + N-(5-Phospho-D-ribosyl)anthranilate  (cytosol)
   Genes: k141_111_23 or k141_133_46 or k141_42_32

10. Phosphoribosylanthranilate isomerase (irreversible) (PRAIi), EC 5.3.1.24
   N-(5-Phospho-D-ribosyl)anthranilate -> 1-(2-Carboxyphenylamino)-1-deoxy-D-ribulose 5-phosphate  (cytosol)
   Genes: k141_42_146

11. Indole-3-glycerol-phosphate synthase (IGPS), EC 4.1.1.48
   1-(2-Carboxyphenylamino)-1-deoxy-D-ribulose 5-phosphate + H+ -> C'-(3-Indolyl)-glycerol 3-phosphate + CO2 + H2O  (cytosol)
   Genes: k141_111_22 or k141_133_46

12. Tryptophan synthase (indoleglycerol phosphate) (TRPS1), EC 4.2.1.20
   C'-(3-Indolyl)-glycerol 3-phosphate + L-Serine -> Glyceraldehyde 3-phosphate + H2O + L-Tryptophan  (cytosol)
   Genes: k141_111_21 or k141_111_22 or (k141_111_21 and k141_111_22)

13. Tryptophan synthase (indoleglycerol phosphate) (TRPS3), EC 4.1.2.8, 4.2.1.20
   C'-(3-Indolyl)-glycerol 3-phosphate -> Glyceraldehyde 3-phosphate + Indole  (cytosol)
   Genes: k141_111_21 or k141_111_22 or (k141_111_21 and k141_111_22)

14. Tryptophan synthase (indole) (TRPS2), EC 4.2.1.122, 4.2.1.20
   Indole + L-Serine -> H2O + L-Tryptophan  (cytosol)
   Genes: k141_111_22 or (k141_111_21 and k141_111_22)

15. Phenylalanine transaminase (PHETA1), EC 2.6.1.1, 2.6.1.5, 2.6.1.57, 2.6.1.9
   2-Oxoglutarate + L-Phenylalanine <-> L-Glutamate + Phenylpyruvate  (cytosol)
   Genes: k141_133_210 or k141_133_263 or k141_29_46 or k141_42_150 or k141_71_34

16. Tyrosine transaminase (TYRTA), EC 2.6.1.1, 2.6.1.5, 2.6.1.57, 2.6.1.9
   2-Oxoglutarate + L-Tyrosine <-> 3-(4-Hydroxyphenyl)pyruvate + L-Glutamate  (cytosol)
   Genes: k141_133_210 or k141_133_263 or k141_29_46 or k141_42_150 or k141_71_34

17. Tyrosine transaminase  irreversible (TYRTAi), EC 2.6.1.1, 2.6.1.5, 2.6.1.57, 2.6.1.9
   3-(4-Hydroxyphenyl)pyruvate + L-Glutamate -> 2-Oxoglutarate + L-Tyrosine  (cytosol)
   Genes: k141_133_263

18. Chorismate mutase (CHORM), EC 5.4.99.5
   Chorismate -> Prephenate  (cytosol)
   Genes: k141_37_54

19. Prephenate dehydrogenase (PPND), EC 1.3.1.12
   Nicotinamide adenine dinucleotide + Prephenate -> 3-(4-Hydroxyphenyl)pyruvate + CO2 + Nicotinamide adenine dinucleotide - reduced  (cytosol)
   Genes: k141_37_54 or k141_42_77

20. Prephenate dehydratase (PPNDH), EC 4.2.1.51, 4.2.1.91
   H+ + Prephenate -> CO2 + H2O + Phenylpyruvate  (cytosol)
   Genes: k141_42_78